Metabolic pathways - Hyalella azteca (part 4 of 10)
KEGG pathway hazt01100
Organism: Hyalella azteca (Eukaryotes > Animals > other Arthropods > Crustaceans)
Derived from the reference map by orthology, which does not show that the pathway is active here.

GPI-anchor biosynthesis, core oligosaccharide (module M00065, partly present):
Step 9: (GlcN)1 (Ino(acyl)-P)1 (Man)3 (EtN)2 (P)2 <=> (GlcN)1 (Ino(acyl)-P)1 (Man)3 (EtN)3 (P)3. Phosphatidylethanolamine + G13044 <=> 1,2-Diacyl-sn-glycerol + G13152 (R12702, EC 2.7.-.-). Catalysed by ethanolamine phosphate transferase 2 subunit G: 108665970.

Tetrahydrofolate biosynthesis, GTP => THF (module M00126, partly present):
Step 1: GTP <=> Formamidopyrimidine nucleoside triphosphate. GTP + H2O <=> Formamidopyrimidine nucleoside triphosphate (R00428, EC 3.5.4.16). Catalysed by GTP cyclohydrolase IA: Pu (108666001).
Step 2: Formamidopyrimidine nucleoside triphosphate <=> 2,5-Diaminopyrimidine nucleoside triphosphate. Formamidopyrimidine nucleoside triphosphate + H2O <=> 2,5-Diaminopyrimidine nucleoside triphosphate + Formate (R05046, EC 3.5.4.16). Catalysed by GTP cyclohydrolase IA: Pu.
Step 3: 2,5-Diaminopyrimidine nucleoside triphosphate <=> 2,5-Diamino-6-(5'-triphosphoryl-3',4'-trihydroxy-2'-oxopentyl)-amino-4-oxopyrimidine (R05048, EC 3.5.4.16). Catalysed by GTP cyclohydrolase IA: Pu.
Step 4: 2,5-Diamino-6-(5'-triphosphoryl-3',4'-trihydroxy-2'-oxopentyl)-amino-4-oxopyrimidine <=> 7,8-Dihydroneopterin 3'-triphosphate. 7,8-Dihydroneopterin 3'-triphosphate + H2O <=> 2,5-Diamino-6-(5'-triphosphoryl-3',4'-trihydroxy-2'-oxopentyl)-amino-4-oxopyrimidine (R04639, EC 3.5.4.16). Catalysed by GTP cyclohydrolase IA: Pu.
Step 5: 7,8-Dihydroneopterin 3'-triphosphate <=> Dihydroneopterin phosphate. Reaction R04638. No gene is listed for this step.
Step 6: Dihydroneopterin phosphate <=> 7,8-Dihydroneopterin. Reaction R04621. No gene is listed for this step.
* Alternative to steps 5-6: 7,8-Dihydroneopterin 3'-triphosphate <=> 7,8-Dihydroneopterin. 7,8-Dihydroneopterin 3'-triphosphate + 3 H2O <=> 7,8-Dihydroneopterin + 3 Orthophosphate (R04620, EC 3.1.3.1). Catalysed by alkaline phosphatase: 108667545, 108670424, 108674742, 108675301, 108676282, 108676347, 108678861, 108678879.
Step 7: 7,8-Dihydroneopterin <=> 6-(Hydroxymethyl)-7,8-dihydropterin. Reaction R03504. No gene is listed for this step.
Step 8: 6-(Hydroxymethyl)-7,8-dihydropterin <=> 6-Hydroxymethyl-7,8-dihydropterin diphosphate. Reaction R03503. No gene is listed for this step.
Step 9: From the product of step 7: 6-(Hydroxymethyl)-7,8-dihydropterin <=> Dihydropteroate. Reaction R03066. No gene is listed for this step.
Step 10: From the product of step 8: 6-Hydroxymethyl-7,8-dihydropterin diphosphate <=> Dihydropteroate. Reaction R03067. No gene is listed for this step.
Step 11: Dihydropteroate <=> Dihydrofolate. ATP + Dihydropteroate + L-Glutamate <=> ADP + Orthophosphate + Dihydrofolate (R02237, EC 6.3.2.17). Catalysed by folylpolyglutamate synthase: 108670321.
Step 12: Dihydrofolate <=> Tetrahydrofolate. Tetrahydrofolate + NAD+ <=> Dihydrofolate + NADH + H+ (R00936, EC 1.5.1.3). Catalysed by dihydrofolate reductase: Dhfr (108668723). Alternatively: Tetrahydrofolate + NADP+ <=> Dihydrofolate + NADPH + H+ (R00939, EC 1.5.1.3). Catalysed by dihydrofolate reductase: Dhfr.

Methionine salvage pathway (module M00034, partly present):
Step 1: L-Methionine <=> S-Adenosyl-L-methionine. Reaction R00177 (108678815, Sam-S), as in step 1 of module M00035.
Step 2: S-Adenosyl-L-methionine <=> S-Adenosylmethioninamine. S-Adenosyl-L-methionine + H+ <=> S-Adenosylmethioninamine + CO2 (R00178, EC 4.1.1.50). Catalysed by S-adenosylmethionine decarboxylase: SamDC (108678040).
Step 3: S-Adenosylmethioninamine <=> 5'-Methylthioadenosine. S-Adenosylmethioninamine + Putrescine <=> 5'-Methylthioadenosine + Spermidine (R01920, EC 2.5.1.16). Catalysed by spermidine synthase: SpdS (108679760).
Step 4: 5'-Methylthioadenosine <=> 5-Methylthio-D-ribose. Reaction R01401. No gene is listed for this step.
Step 5: 5-Methylthio-D-ribose <=> S-Methyl-5-thio-D-ribose 1-phosphate. Reaction R04143. No gene is listed for this step.
* Alternative to steps 4-5: 5'-Methylthioadenosine <=> S-Methyl-5-thio-D-ribose 1-phosphate. 5'-Methylthioadenosine + Orthophosphate <=> Adenine + S-Methyl-5-thio-D-ribose 1-phosphate (R01402, EC 2.4.2.28). Catalysed by 5'-methylthioadenosine phosphorylase: 108672775.
Step 6: S-Methyl-5-thio-D-ribose 1-phosphate <=> S-Methyl-5-thio-D-ribulose 1-phosphate (R04420, EC 5.3.1.23). Catalysed by methylthioribose-1-phosphate isomerase: 108680537.
Step 7: S-Methyl-5-thio-D-ribulose 1-phosphate <=> 2,3-Diketo-5-methylthiopentyl-1-phosphate. Reaction R07392. No gene is listed for this step.
Step 8: 2,3-Diketo-5-methylthiopentyl-1-phosphate <=> 2-Hydroxy-3-keto-5-methylthiopentenyl-1-phosphate. Reaction R07393. No gene is listed for this step.
Step 9: 2-Hydroxy-3-keto-5-methylthiopentenyl-1-phosphate <=> 1,2-Dihydroxy-5-(methylthio)pent-1-en-3-one. Reaction R07394. No gene is listed for this step.
* Alternative to steps 8-9: 2,3-Diketo-5-methylthiopentyl-1-phosphate <=> 1,2-Dihydroxy-5-(methylthio)pent-1-en-3-one. 2,3-Diketo-5-methylthiopentyl-1-phosphate + H2O <=> 1,2-Dihydroxy-5-(methylthio)pent-1-en-3-one + Orthophosphate (R07395, EC 3.1.3.77). Catalysed by enolase-phosphatase E1: 108665835, 108682987.
Step 10: 1,2-Dihydroxy-5-(methylthio)pent-1-en-3-one <=> 4-Methylthio-2-oxobutanoic acid. 1,2-Dihydroxy-5-(methylthio)pent-1-en-3-one + Oxygen <=> 4-Methylthio-2-oxobutanoic acid + Formate (R07364, EC 1.13.11.54). Catalysed by 1,2-dihydroxy-3-keto-5-methylthiopentene dioxygenase: Adi1 (108679421).
Step 11: 4-Methylthio-2-oxobutanoic acid <=> L-Methionine. 4-Methylthio-2-oxobutanoic acid + L-Glutamate <=> L-Methionine + 2-Oxoglutarate (R07396, EC 2.6.1.5). Catalysed by tyrosine aminotransferase: 108674260.

Photorespiration (module M00532, partly present):
Step 1: D-Ribulose 1,5-bisphosphate <=> 2-Phosphoglycolate + 3-Phospho-D-glycerate. Reaction R03140. No gene is listed for this step.
Step 2: 2-Phosphoglycolate <=> Glycolate. 2-Phosphoglycolate + H2O <=> Glycolate + Orthophosphate (R01334, EC 3.1.3.18). Catalysed by phosphoglycolate phosphatase: 108668442.
Step 3: Glycolate + Oxygen <=> Glyoxylate + Hydrogen peroxide (R00475, EC 1.1.3.15). Catalysed by (S)-2-hydroxy-acid oxidase: Hao (108669911).
Step 4: Hydrogen peroxide => Oxygen. 2 Hydrogen peroxide <=> Oxygen + 2 H2O (R00009, EC 1.11.1.6). Catalysed by catalase: 108673199.
Step 5: From the product of step 3: Glyoxylate + L-Glutamate <=> 2-Oxoglutarate + Glycine. Glycine + 2-Oxoglutarate <=> Glyoxylate + L-Glutamate (R00372, EC 2.6.1.44). Catalysed by alanine-glyoxylate transaminase / (R)-3-amino-2-methylpropionate-pyruvate transaminase: 108676415.
* Alternative to step 5: Glyoxylate <=> Glycine. L-Alanine + Glyoxylate <=> Pyruvate + Glycine (R00369, EC 2.6.1.44). Catalysed by alanine-glyoxylate transaminase / (R)-3-amino-2-methylpropionate-pyruvate transaminase: 108676415.
Step 6: Glycine <=> L-Serine. Reaction R00945 (Shmt, 108676458), as in step 1 of module M00141.
Step 7: L-Serine + Glyoxylate <=> Hydroxypyruvate + Glycine. Reaction R00588. No gene is listed for this step.
Step 8: Hydroxypyruvate <=> D-Glycerate. D-Glycerate + NAD+ <=> Hydroxypyruvate + NADH + H+ (R01388, EC 1.1.1.81). Catalysed by glyoxylate/hydroxypyruvate reductase: 108666279, 108666285, 108678884. Alternatively: D-Glycerate + NADP+ <=> Hydroxypyruvate + NADPH + H+ (R01392, EC 1.1.1.79, 1.1.1.81). Catalysed by glyoxylate/hydroxypyruvate reductase: 108666279, 108666285, 108678884.
Step 9: D-Glycerate <=> 3-Phospho-D-glycerate. Reaction R01514. No gene is listed for this step.
Step 10: From the product of step 7: Glycine <=> Ammonia. Reaction R01221 (108674978, 108673494, 108681857, ppl), as in step 4 of module M00621.

N-glycan biosynthesis, complex type (module M00075, partly present):
Step 1: (GlcNAc)3 (Man)5 (Asn)1 <=> (GlcNAc)3 (Man)3 (Asn)1. G00013 + 2 H2O <=> G00014 + 2 alpha-D-Mannose (R05984, EC 3.2.1.114). Catalysed by alpha-mannosidase II: alpha-Man-IIa (108678706).
Step 2: (GlcNAc)3 (Man)3 (Asn)1 <=> (GlcNAc)4 (Man)3 (Asn)1. UDP-N-acetyl-D-glucosamine + G00014 <=> UDP + G00015 (R05985, EC 2.4.1.143). Catalysed by alpha-1,6-mannosyl-glycoprotein beta-1,2-N-acetylglucosaminyltransferase: 108666182, 108674922.
Step 3: (GlcNAc)4 (Man)3 (Asn)1 <=> (GlcNAc)5 (Man)3 (Asn)1. UDP-N-acetyl-D-glucosamine + G00015 <=> UDP + G00019 (R05986, EC 2.4.1.144). Catalysed by beta-1,4-mannosyl-glycoprotein beta-1,4-N-acetylglucosaminyltransferase: 108670982, 108675622.
Step 4: From the product of step 2: (GlcNAc)4 (Man)3 (Asn)1 <=> (GlcNAc)5 (Man)3 (Asn)1. UDP-N-acetyl-D-glucosamine + G00015 <=> UDP + G00020 (R05987, EC 2.4.1.145). Catalysed by alpha-1,3-mannosylglycoprotein beta-1,4-N-acetylglucosaminyltransferase A/B: 108675029.
Step 5: (GlcNAc)5 (Man)3 (Asn)1 <=> (GlcNAc)6 (Man)3 (Asn)1. Reaction R05991. No gene is listed for this step.
Step 6: (GlcNAc)6 (Man)3 (Asn)1 <=> (GlcNAc)7 (Man)3 (Asn)1. UDP-N-acetyl-D-glucosamine + G00021 <=> UDP + G00022 (R05992, EC 2.4.1.201). Catalysed by alpha-1,3-mannosylglycoprotein beta-1,4-N-acetylglucosaminyltransferase C: 108665683.
Step 7: From the product of step 2: (GlcNAc)4 (Man)3 (Asn)1 <=> Core fucose. GDP-L-fucose + G00015 <=> GDP + Core fucose (R05988, EC 2.4.1.68). Catalysed by glycoprotein 6-alpha-L-fucosyltransferase: 108670632.
Step 8: Core fucose <=> (Gal)2 (GlcNAc)4 (LFuc)1 (Man)3 (Asn)1. 2 UDP-D-galactose + Core fucose <=> 2 UDP + G00017 (R05989, EC 2.4.1.38). Catalysed by beta-1,4-galactosyltransferase 3: 108681315.
Step 9: (Gal)2 (GlcNAc)4 (LFuc)1 (Man)3 (Asn)1 <=> DS 3. Reaction R05990. No gene is listed for this step.

Heparan sulfate degradation (module M00078, partly present):
Step 1: Heparan sulfate <=> (GlcA)2 (GlcN)1 (GlcNAc)1 (LIdoA)1 (S)4. Heparan sulfate + H2O <=> Heparan sulfate + G13034 (R07811, EC 3.2.1.166). Catalysed by heparanase: 108683161.
Step 2: (GlcA)2 (GlcN)1 (GlcNAc)1 (LIdoA)1 (S)4 <=> (GlcA)2 (GlcN)1 (GlcNAc)1 (LIdoA)1 (S)3. G13034 + H2O <=> G13035 + Sulfate (R07812, EC 3.1.6.13). Catalysed by iduronate 2-sulfatase: Ids (108680906).
Step 3: (GlcA)2 (GlcN)1 (GlcNAc)1 (LIdoA)1 (S)3 <=> (GlcA)2 (GlcN)1 (GlcNAc)1 (S)3. Reaction R07813. No gene is listed for this step.
Step 4: (GlcA)2 (GlcN)1 (GlcNAc)1 (S)3 <=> (GlcA)2 (GlcN)1 (GlcNAc)1 (S)2. G13036 + H2O <=> G13037 + Sulfate (R07814, EC 3.10.1.1). Catalysed by N-sulfoglucosamine sulfohydrolase: Sgsh (108683171).
Step 5: (GlcA)2 (GlcN)1 (GlcNAc)1 (S)2 <=> (GlcA)2 (GlcNAc)2 (S)2. Acetyl-CoA + G13037 <=> CoA + G13038 (R07815, EC 2.3.1.78). Catalysed by heparan-alpha-glucosaminide N-acetyltransferase: Hgsnat (108676362), 108680040.
Step 6: (GlcA)2 (GlcNAc)2 (S)2 <=> (GlcA)2 (GlcNAc)1 (S)2. G13038 + H2O <=> G13039 + N-Acetyl-D-glucosamine (R07816, EC 3.2.1.50). Catalysed by alpha-N-acetylglucosaminidase: Naglu (108677060).
Step 7: (GlcA)2 (GlcNAc)1 (S)2 <=> (GlcA)2 (GlcNAc)1 (S)1. Reaction R07817. No gene is listed for this step.
Step 8: (GlcA)2 (GlcNAc)1 (S)1 <=> (GlcA)1 (GlcNAc)1 (S)1. G13040 + H2O <=> G09660 + D-Glucuronate (R07818, EC 3.2.1.31). Catalysed by beta-glucuronidase: 108665935, 108670348, 108673539.
Step 9: (GlcA)1 (GlcNAc)1 (S)1 <=> (GlcA)1 (GlcNAc)1. G09660 + H2O <=> G02632 + Sulfate (R07819, EC 3.1.6.14). Catalysed by N-acetylglucosamine-6-sulfatase: 108680029.

NAD biosynthesis, tryptophan => quinolinate => NAD (module M00912, partly present):
Step 1: L-Tryptophan <=> L-Formylkynurenine. Reaction R00678 (108674247, 108674258, 108681410), as in step 1 of module M00038.
Step 2: L-Formylkynurenine <=> L-Kynurenine. Reaction R01959 (108665832), as in step 2 of module M00038.
Step 3: L-Kynurenine <=> 3-Hydroxy-L-kynurenine. Reaction R01960 (cn), as in step 3 of module M00038.
Step 4: 3-Hydroxy-L-kynurenine <=> 3-Hydroxyanthranilate. Reaction R02668 (108676413), as in step 4 of module M00038.
Step 5: 3-Hydroxyanthranilate <=> 2-Amino-3-carboxymuconate semialdehyde. Reaction R02665 (108678977), as in step 5 of module M00038.
Step 6: 2-Amino-3-carboxymuconate semialdehyde <=> Quinolinate. Quinolinate + H2O <=> 2-Amino-3-carboxymuconate semialdehyde (R04293). Non-enzymatic.
Step 7: Quinolinate <=> Nicotinate D-ribonucleotide. Reaction R03348. No gene is listed for this step.
Step 8: Nicotinate D-ribonucleotide <=> Deamino-NAD+. ATP + Nicotinate D-ribonucleotide <=> Diphosphate + Deamino-NAD+ (R03005, EC 2.7.7.1, 2.7.7.18). Catalysed by nicotinamide mononucleotide adenylyltransferase: Nmnat (108674122).
Step 9: Deamino-NAD+ <=> NAD+. ATP + Deamino-NAD+ + L-Glutamine + H2O <=> AMP + Diphosphate + NAD+ + L-Glutamate (R00257, EC 6.3.5.1). Catalysed by NAD+ synthase (glutamine-hydrolysing): Nadsyn (108678810).

Ubiquinone biosynthesis, eukaryotes, 4-hydroxybenzoate + polyprenyl-PP => ubiquinone (module M00128, partly present):
Step 1: 4-Hydroxybenzoate + all-trans-Polyprenyl diphosphate <=> 4-Hydroxy-3-polyprenylbenzoate. all-trans-Polyprenyl diphosphate + 4-Hydroxybenzoate <=> 4-Hydroxy-3-polyprenylbenzoate + Diphosphate (R05000, EC 2.5.1.39). Catalysed by 4-hydroxybenzoate polyprenyltransferase: Coq2 (108679031).
Step 2: 4-Hydroxy-3-polyprenylbenzoate <=> 3,4-Dihydroxy-5-polyprenylbenzoate. Reaction R08770. No gene is listed for this step.
Step 3: 3,4-Dihydroxy-5-polyprenylbenzoate <=> 3-Methoxy-4-hydroxy-5-polyprenylbenzoate. 3,4-Dihydroxy-5-polyprenylbenzoate + S-Adenosyl-L-methionine <=> 3-Methoxy-4-hydroxy-5-polyprenylbenzoate + S-Adenosyl-L-homocysteine (R08771, EC 2.1.1.114). Catalysed by polyprenyldihydroxybenzoate methyltransferase / 3-demethylubiquinol 3-O-methyltransferase: 108664845.
Step 4: 3-Methoxy-4-hydroxy-5-polyprenylbenzoate <=> 2-Polyprenyl-6-methoxyphenol. 3-Methoxy-4-hydroxy-5-polyprenylbenzoate <=> 2-Polyprenyl-6-methoxyphenol + CO2 (R08772, EC 4.1.1.130). Catalysed by 4-hydroxy-3-methoxy-5-polyprenylbenzoate decarboxylase: Coq4 (108677524).
Step 5: 2-Polyprenyl-6-methoxyphenol <=> 2-Methoxy-6-all-trans-polyprenyl-1,4-benzoquinol. Reaction R13426. No gene is listed for this step.
Step 6: 2-Methoxy-6-all-trans-polyprenyl-1,4-benzoquinol <=> 5-Methoxy-2-methyl-3-(all-trans-polyprenyl)benzene-1,4-diol. S-Adenosyl-L-methionine + 2-Methoxy-6-all-trans-polyprenyl-1,4-benzoquinol <=> S-Adenosyl-L-homocysteine + 5-Methoxy-2-methyl-3-(all-trans-polyprenyl)benzene-1,4-diol (R09737, EC 2.1.1.201). Catalysed by 2-methoxy-6-polyprenyl-1,4-benzoquinol methylase: 108673857.
Step 7: 5-Methoxy-2-methyl-3-(all-trans-polyprenyl)benzene-1,4-diol => 2-Polyprenyl-3-methyl-6-methoxy-1,4-benzoquinone. Reaction R13456. No gene is listed for this step.
Step 8: 2-Polyprenyl-3-methyl-6-methoxy-1,4-benzoquinone <=> 2-Polyprenyl-3-methyl-5-hydroxy-6-methoxy-1,4-benzoquinone. 2-Polyprenyl-3-methyl-6-methoxy-1,4-benzoquinone + NADH + Oxygen <=> 2-Polyprenyl-3-methyl-5-hydroxy-6-methoxy-1,4-benzoquinone + NAD+ + H2O (R13408, EC 1.14.13.253). Catalysed by 3-demethoxyubiquinone 3-hydroxylase (NADH): Coq7 (108664803).
Step 9: 2-Polyprenyl-3-methyl-5-hydroxy-6-methoxy-1,4-benzoquinone <=> Ubiquinone. 2-Polyprenyl-3-methyl-5-hydroxy-6-methoxy-1,4-benzoquinone + S-Adenosyl-L-methionine <=> Ubiquinone + S-Adenosyl-L-homocysteine (R08781, EC 2.1.1.64). Catalysed by polyprenyldihydroxybenzoate methyltransferase / 3-demethylubiquinol 3-O-methyltransferase: 108664845.

De novo pyrimidine biosynthesis, glutamine (+ PRPP) => UMP (module M00051, partly present):
Step 1: L-Glutamine <=> Carbamoyl phosphate. 2 ATP + L-Glutamine + HCO3- + H2O <=> 2 ADP + Orthophosphate + L-Glutamate + Carbamoyl phosphate (R00575, EC 6.3.5.5). Catalysed by carbamoyl-phosphate synthase / aspartate carbamoyltransferase / dihydroorotase: rudimentary (108679055).
Step 2: Carbamoyl phosphate <=> N-Carbamoyl-L-aspartate. Carbamoyl phosphate + L-Aspartate <=> Orthophosphate + N-Carbamoyl-L-aspartate (R01397, EC 2.1.3.2). Catalysed by carbamoyl-phosphate synthase / aspartate carbamoyltransferase / dihydroorotase: rudimentary.
Step 3: N-Carbamoyl-L-aspartate <=> (S)-Dihydroorotate. (S)-Dihydroorotate + H2O <=> N-Carbamoyl-L-aspartate (R01993, EC 3.5.2.3). Catalysed by carbamoyl-phosphate synthase / aspartate carbamoyltransferase / dihydroorotase: rudimentary.
Step 4: (S)-Dihydroorotate <=> Orotate. (S)-Dihydroorotate + Quinone <=> Orotate + Hydroquinone (R01868, EC 1.3.5.2). Catalysed by dihydroorotate dehydrogenase: Dhod (108672752).
Step 5: Orotate + 5-Phospho-alpha-D-ribose 1-diphosphate <=> Orotidine 5'-phosphate. Orotidine 5'-phosphate + Diphosphate <=> Orotate + 5-Phospho-alpha-D-ribose 1-diphosphate (R01870, EC 2.4.2.10). Catalysed by uridine monophosphate synthetase: r-l (108680498).
Step 6: Orotidine 5'-phosphate <=> UMP. Orotidine 5'-phosphate <=> UMP + CO2 (R00965, EC 4.1.1.23). Catalysed by uridine monophosphate synthetase: r-l.

Malonate semialdehyde pathway, propanoyl-CoA => acetyl-CoA (module M00013, partly present):
Step 1: Propanoyl-CoA <=> Propenoyl-CoA. Electron-transferring flavoprotein + Propanoyl-CoA <=> Reduced electron-transferring flavoprotein + Propenoyl-CoA (R04432, EC 1.3.8.1). Catalysed by butyryl-CoA dehydrogenase: Arc42. Alternatively: Propanoyl-CoA + Oxygen <=> Propenoyl-CoA + Hydrogen peroxide (R12356, EC 1.3.3.6). Catalysed by acyl-CoA oxidase: 108671540, 108676694, ACOX1.
Step 2: Propenoyl-CoA <=> 3-Hydroxypropionyl-CoA. 3-Hydroxypropionyl-CoA <=> Propenoyl-CoA + H2O (R03045, EC 4.2.1.17). Catalysed by enoyl-CoA hydratase: 108671716, 108679571; enoyl-CoA hydratase / long-chain 3-hydroxyacyl-CoA dehydrogenase: Mtpalpha.
Step 3: 3-Hydroxypropionyl-CoA <=> 3-Hydroxypropanoate. 3-Hydroxypropanoate + CoA <=> 3-Hydroxypropionyl-CoA + H2O (R03158, EC 3.1.2.4). Catalysed by 3-hydroxyisobutyryl-CoA hydrolase: Hibch (108675830).
Step 4: 3-Hydroxypropanoate <=> 3-Oxopropanoate. Reaction R01608. No gene is listed for this step.
Step 5: 3-Oxopropanoate <=> Acetyl-CoA. 3-Oxopropanoate + CoA + NAD+ <=> Acetyl-CoA + CO2 + NADH + H+ (R00705, EC 1.2.1.18, 1.2.1.27). Catalysed by malonate-semialdehyde dehydrogenase (acetylating) / methylmalonate-semialdehyde dehydrogenase: 108682134. Alternatively: 3-Oxopropanoate + CoA + NADP+ <=> Acetyl-CoA + CO2 + NADPH + H+ (R00706, EC 1.2.1.18). Catalysed by malonate-semialdehyde dehydrogenase (acetylating) / methylmalonate-semialdehyde dehydrogenase: 108682134.

O-glycan biosynthesis, mannose type (core M3) (module M00872, partly present):
Step 1: Dolichyl phosphate D-mannose + [Protein]-L-serine <=> (Man)1 (Ser/Thr)1. Dolichyl phosphate D-mannose + [Protein]-L-serine <=> Dolichyl phosphate + G13027 (R07620, EC 2.4.1.109). Catalysed by dolichyl-phosphate-mannose-protein mannosyltransferase: 108670263, 108672060, 108679971, 108679972, 108679973, rt (108680297).
Step 2: (Man)1 (Ser/Thr)1 <=> (GlcNAc)1 (Man)1 (Ser/Thr)1. Reaction R11407. No gene is listed for this step.
Step 3: (GlcNAc)1 (Man)1 (Ser/Thr)1 <=> O-mannose core M3. Reaction R12292. No gene is listed for this step.
Step 4: O-mannose core M3 <=> Phospho-core M3. Reaction R12293. No gene is listed for this step.
Step 5: New starting compound: CTP + D-Ribitol 5-phosphate <=> CDP-ribitol. Reaction R02921. No gene is listed for this step.
Step 6: CDP-ribitol + Phospho-core M3 <=> (GalNAc)1 (GlcNAc)1 (Man)1 (Rib-ol)1 (P)2 (Ser/Thr)1. Reaction R12294. No gene is listed for this step.
Step 7: (GalNAc)1 (GlcNAc)1 (Man)1 (Rib-ol)1 (P)2 (Ser/Thr)1 <=> (GalNAc)1 (GlcNAc)1 (Man)1 (Rib-ol)2 (P)3 (Ser/Thr)1. G13093 + CDP-ribitol <=> G13094 + CMP (R12295, EC 2.7.8.-). Catalysed by fukutin-related protein: 108680649.
Step 8: (GalNAc)1 (GlcNAc)1 (Man)1 (Rib-ol)2 (P)3 (Ser/Thr)1 <=> (GalNAc)1 (GlcNAc)1 (Man)1 (Rib-ol)2 (Xyl)1 (P)3 (Ser/Thr)1. UDP-D-xylose + G13094 <=> UDP + G13095 (R12244, EC 2.4.2.61). Catalysed by alpha-dystroglycan beta1,4-xylosyltransferase: 108674530.
Step 9: (GalNAc)1 (GlcNAc)1 (Man)1 (Rib-ol)2 (Xyl)1 (P)3 (Ser/Thr)1 <=> (GalNAc)1 (GlcA)1 (GlcNAc)1 (Man)1 (Rib-ol)2 (Xyl)1 (P)3 (Ser/Thr)1. G13095 + UDP-D-glucuronate <=> G13096 + UDP (R12296, EC 2.4.1.-). Catalysed by beta-1,4-glucuronyltransferase 1: 108674593, 108680058, 108681511, 108681515.
Step 10: (GalNAc)1 (GlcA)1 (GlcNAc)1 (Man)1 (Rib-ol)2 (Xyl)1 (P)3 (Ser/Thr)1 <=> (GalNAc)1 (GlcA)1 (GlcNAc)1 (Man)1 (Rib-ol)2 (Xyl)2 (P)3 (Ser/Thr)1. G13096 + UDP-D-xylose <=> G13097 + UDP (R12297, EC 2.4.2.-). Catalysed by glycosyltransferase-like protein LARGE: 108665170.
Step 11: (GalNAc)1 (GlcA)1 (GlcNAc)1 (Man)1 (Rib-ol)2 (Xyl)2 (P)3 (Ser/Thr)1 <=> (GalNAc)1 (GlcA)2 (GlcNAc)1 (Man)1 (Rib-ol)2 (Xyl)2 (P)3 (Ser/Thr)1. G13097 + UDP-D-glucuronate <=> G13098 + UDP (R12298, EC 2.4.1.-). Catalysed by glycosyltransferase-like protein LARGE: 108665170.

beta-Oxidation, peroxisome, tri/dihydroxycholestanoyl-CoA => choloyl/chenodeoxycholoyl-CoA (module M00862, partly present):
Step 1: (25S)-3alpha,7alpha,12alpha-Trihydroxy-5beta-cholestan-26-oyl-CoA <=> (24E)-3alpha,7alpha,12alpha-Trihydroxy-5beta-cholest-24-enoyl-CoA. Reaction R08735. No gene is listed for this step.
Step 2: (24E)-3alpha,7alpha,12alpha-Trihydroxy-5beta-cholest-24-enoyl-CoA <=> (24R,25R)-3alpha,7alpha,12alpha,24-Tetrahydroxy-5beta-cholestanoyl-CoA. (24R,25R)-3alpha,7alpha,12alpha,24-Tetrahydroxy-5beta-cholestanoyl-CoA <=> (24E)-3alpha,7alpha,12alpha-Trihydroxy-5beta-cholest-24-enoyl-CoA + H2O (R04813, EC 4.2.1.107). Catalysed by (3R)-3-hydroxyacyl-CoA dehydrogenase / 3a,7a,12a-trihydroxy-5b-cholest-24-enoyl-CoA hydratase / enoyl-CoA hydratase 2: Mfe2.
Step 3: (24R,25R)-3alpha,7alpha,12alpha,24-Tetrahydroxy-5beta-cholestanoyl-CoA <=> 3alpha,7alpha,12alpha-Trihydroxy-5beta-24-oxocholestanoyl-CoA. (24R,25R)-3alpha,7alpha,12alpha,24-Tetrahydroxy-5beta-cholestanoyl-CoA + NAD+ <=> 3alpha,7alpha,12alpha-Trihydroxy-5beta-24-oxocholestanoyl-CoA + NADH + H+ (R04812, EC 1.1.1.-). Catalysed by (3R)-3-hydroxyacyl-CoA dehydrogenase / 3a,7a,12a-trihydroxy-5b-cholest-24-enoyl-CoA hydratase / enoyl-CoA hydratase 2: Mfe2.
Step 4: 3alpha,7alpha,12alpha-Trihydroxy-5beta-24-oxocholestanoyl-CoA <=> Choloyl-CoA. Propanoyl-CoA + Choloyl-CoA <=> CoA + 3alpha,7alpha,12alpha-Trihydroxy-5beta-24-oxocholestanoyl-CoA (R03719, EC 2.3.1.176). Catalysed by sterol carrier protein 2: 108680976.
Step 5: New starting compound: (25S)-3alpha,7alpha-Dihydroxy-5beta-cholestanoyl-CoA <=> (24E)-3alpha,7alpha-Dihydroxy-5beta-cholest-24-enoyl-CoA. Reaction R08740. No gene is listed for this step.
Step 6: (24E)-3alpha,7alpha-Dihydroxy-5beta-cholest-24-enoyl-CoA <=> (24R,25R)-3alpha,7alpha,24-Trihydroxy-5beta-cholestanoyl-CoA. (24E)-3alpha,7alpha-Dihydroxy-5beta-cholest-24-enoyl-CoA + H2O <=> (24R,25R)-3alpha,7alpha,24-Trihydroxy-5beta-cholestanoyl-CoA (R04809, EC 4.2.1.107). Catalysed by (3R)-3-hydroxyacyl-CoA dehydrogenase / 3a,7a,12a-trihydroxy-5b-cholest-24-enoyl-CoA hydratase / enoyl-CoA hydratase 2: Mfe2.
Step 7: (24R,25R)-3alpha,7alpha,24-Trihydroxy-5beta-cholestanoyl-CoA <=> 3alpha,7alpha-Dihydroxy-5beta-24-oxocholestanoyl-CoA. (24R,25R)-3alpha,7alpha,24-Trihydroxy-5beta-cholestanoyl-CoA + NAD+ <=> 3alpha,7alpha-Dihydroxy-5beta-24-oxocholestanoyl-CoA + NADH + H+ (R04810, EC 1.1.1.-). Catalysed by (3R)-3-hydroxyacyl-CoA dehydrogenase / 3a,7a,12a-trihydroxy-5b-cholest-24-enoyl-CoA hydratase / enoyl-CoA hydratase 2: Mfe2.
Step 8: 3alpha,7alpha-Dihydroxy-5beta-24-oxocholestanoyl-CoA <=> Chenodeoxycholoyl-CoA. Propanoyl-CoA + Chenodeoxycholoyl-CoA <=> CoA + 3alpha,7alpha-Dihydroxy-5beta-24-oxocholestanoyl-CoA (R04811, EC 2.3.1.176). Catalysed by sterol carrier protein 2: 108680976.

Heme biosynthesis, bacteria, glutamyl-tRNA => coproporphyrin III => heme (module M00926, partly present):
Step 1: L-Glutamyl-tRNA(Glu) <=> (S)-4-Amino-5-oxopentanoate. Reaction R04109. No gene is listed for this step.
Step 2: (S)-4-Amino-5-oxopentanoate <=> 5-Aminolevulinate. Reaction R02272. No gene is listed for this step.
Step 3: 5-Aminolevulinate <=> Porphobilinogen. Reaction R00036 (108671731), as in step 2 of module M00868.
Step 4: Porphobilinogen <=> Hydroxymethylbilane. Reaction R00084 (l(3)02640), as in step 3 of module M00868.
Step 5: Hydroxymethylbilane <=> Uroporphyrinogen III. Reaction R03165 (108673358), as in step 4 of module M00868.
Step 6: Uroporphyrinogen III <=> Coproporphyrinogen III. Reaction R03197 (Urod), as in step 5 of module M00868.
Step 7: Coproporphyrinogen III <=> Coproporphyrin III. Coproporphyrinogen III + 3 Oxygen <=> Coproporphyrin III + 3 Hydrogen peroxide (R04178, EC 1.3.3.15). Catalysed by protoporphyrinogen/coproporphyrinogen III oxidase: 108673646, 108677488.
Step 8: Coproporphyrin III <=> Fe-coproporphyrin III. Fe-coproporphyrin III + 2 H+ <=> Coproporphyrin III + Fe2+ (R11329, EC 4.99.1.9). Catalysed by protoporphyrin/coproporphyrin ferrochelatase: FeCH.
Step 9: Fe-coproporphyrin III <=> Heme. Reaction R11522. No gene is listed for this step.

Juvenile hormone biosynthesis, insects, farnesyl-PP => juvenile hormone III (module M01047, partly present):
Step 1: trans,trans-Farnesyl diphosphate <=> (2E,6E)-Farnesol. Reaction R08144. No gene is listed for this step.
Step 2: (2E,6E)-Farnesol <=> 2-trans,6-trans-Farnesal. Reaction R03264. No gene is listed for this step.
Step 3: 2-trans,6-trans-Farnesal <=> Farnesoic acid. 2-trans,6-trans-Farnesal + NAD+ + H2O <=> Farnesoic acid + NADH + H+ (R08146, EC 1.2.1.3). Catalysed by aldehyde dehydrogenase (NAD+): 108667391, Aldh, 108680353.
Step 4: Farnesoic acid <=> Methyl farnesoate. Farnesoic acid + S-Adenosyl-L-methionine <=> Methyl farnesoate + S-Adenosyl-L-homocysteine (R08147, EC 2.1.1.325). Catalysed by juvenile hormone-III synthase: jhamt (108665431); farsoic acid methyltransferase: 108682950.
Step 5: Methyl farnesoate <=> Juvenile hormone III. Methyl farnesoate + [Reduced NADPH---hemoprotein reductase] + Oxygen <=> Juvenile hormone III + [Oxidized NADPH---hemoprotein reductase] + H2O (R08148, EC 1.14.14.127). Catalysed by methyl farnesoate epoxidase / farnesoate epoxidase: 108676579.
Step 6: From the product of step 3: Farnesoic acid <=> Juvenile hormone III acid. Farnesoic acid + [Reduced NADPH---hemoprotein reductase] + Oxygen <=> Juvenile hormone III acid + [Oxidized NADPH---hemoprotein reductase] + H2O (R10925, EC 1.14.14.128). Catalysed by methyl farnesoate epoxidase / farnesoate epoxidase: 108676579.
Step 7: Juvenile hormone III acid <=> Juvenile hormone III. Juvenile hormone III acid + S-Adenosyl-L-methionine <=> Juvenile hormone III + S-Adenosyl-L-homocysteine (R08151, EC 2.1.1.325). Catalysed by juvenile hormone-III synthase: jhamt.

NAD biosynthesis, aspartate => quinolinate => NAD (module M00115, partly present):
Step 1: L-Aspartate <=> Iminoaspartate. L-Aspartate + NAD+ <=> Iminoaspartate + NADH + H+ (R07410, EC 1.4.1.21). Catalysed by aspartate dehydrogenase: 108682961. Alternatively: L-Aspartate + NADP+ <=> Iminoaspartate + NADPH + H+ (R07407, EC 1.4.1.21). Catalysed by aspartate dehydrogenase: 108682961.
Step 2: Iminoaspartate <=> Quinolinate. Reaction R04292. No gene is listed for this step.
Step 3: Quinolinate <=> Nicotinate D-ribonucleotide. Reaction R03348. No gene is listed for this step.
Step 4: Nicotinate D-ribonucleotide <=> Deamino-NAD+. Reaction R03005 (Nmnat), as in step 8 of module M00912.
Step 5: Deamino-NAD+ <=> NAD+. Reaction R00257 (Nadsyn), as in step 9 of module M00912.

Lipoic acid biosynthesis, plants and bacteria, octanoyl-ACP => dihydrolipoyl-E2/H (module M00881, partly present):
Step 1: Octanoyl-[acp] <=> [Lipoyl-carrier protein E2]-N6-octanoyl-L-lysine. Octanoyl-[acp] + Lipoyl-carrier protein E2 <=> [Lipoyl-carrier protein E2]-N6-octanoyl-L-lysine + Acyl-carrier protein (R12427, EC 2.3.1.181). Catalysed by lipoyltransferase 1: Lipt1.
Step 2: [Lipoyl-carrier protein E2]-N6-octanoyl-L-lysine <=> Enzyme N6-(dihydrolipoyl)lysine. [Lipoyl-carrier protein E2]-N6-octanoyl-L-lysine + [Fe-S] cluster scaffold protein carrying a [4Fe-4S]2+ cluster + 2 S-Adenosyl-L-methionine + 2 Reduced [2Fe-2S] ferredoxin + 8 H+ <=> Enzyme N6-(dihydrolipoyl)lysine + [Fe-S] cluster scaffold protein + 2 Hydrogen sulfide + 4 Fe2+ + 2 L-Methionine + 2 5'-Deoxyadenosine + 2 Oxidized [2Fe-2S] ferredoxin (R12423, EC 2.8.1.8). Catalysed by lipoyl synthase: Las.
Step 3: From the substrate of step 1: Octanoyl-[acp] <=> [Glycine cleavage system H]-N6-octanoyl-L-lysine. Reaction R12428 (Lipt2), as in step 1 of module M00883.
Step 4: [Glycine cleavage system H]-N6-octanoyl-L-lysine <=> Dihydrolipoylprotein. Reaction R12424 (Las), as in step 2 of module M00883.

Ornithine-ammonia cycle (module M00978, partly present):
Step 1: Ammonia <=> L-Glutamine. ATP + L-Glutamate + Ammonia <=> ADP + Orthophosphate + L-Glutamine (R00253, EC 6.3.1.2). Catalysed by glutamine synthetase: 108679528, 108679530.
Step 2: L-Glutamine <=> Carbamoyl phosphate. Reaction R00575 (rudimentary), as in step 1 of module M00051.
Step 3: Carbamoyl phosphate <=> L-Citrulline. Reaction R01398. No gene is listed for this step.
Step 4: L-Citrulline <=> N-(L-Arginino)succinate. ATP + L-Citrulline + L-Aspartate <=> AMP + Diphosphate + N-(L-Arginino)succinate (R01954, EC 6.3.4.5). Catalysed by argininosuccinate synthase: Ass (108675434).
Step 5: N-(L-Arginino)succinate <=> L-Arginine. N-(L-Arginino)succinate <=> Fumarate + L-Arginine (R01086, EC 4.3.2.1). Catalysed by argininosuccinate lyase: Argl (108664929).
Step 6: L-Arginine <=> CO2 + Ammonia. Reaction R13308. No gene is listed for this step.

Inositol phosphate metabolism, Ins(1,3,4,5)P4 => Ins(1,3,4)P3 => myo-inositol (module M00131, partly present):
Step 1: 1D-myo-Inositol 1,3,4,5-tetrakisphosphate <=> 1D-myo-Inositol 1,3,4-trisphosphate. 1D-myo-Inositol 1,3,4,5-tetrakisphosphate + H2O <=> 1D-myo-Inositol 1,3,4-trisphosphate + Orthophosphate (R03430, EC 3.1.3.56). Catalysed by inositol polyphosphate 5-phosphatase INPP5J/K: 108670772.
Step 2: 1D-myo-Inositol 1,3,4-trisphosphate <=> D-myo-Inositol 3,4-bisphosphate. 1D-myo-Inositol 1,3,4-trisphosphate + H2O <=> D-myo-Inositol 3,4-bisphosphate + Orthophosphate (R03427, EC 3.1.3.57). Catalysed by inositol polyphosphate 1-phosphatase: Ipp (108683083).
